One subsystem of AGORA2 Acinetobacter baumannii NIPH 67, a genome-scale metabolic model of Acinetobacter baumannii NIPH 67, version 2.01: 13 reactions and 12 genes.

reaction | equation | compartment | EC | gene rule | PMID
3,4-Dihydroxy-2-butanone-4-phosphate synthase | D-ribulose 5-phosphate(2-) -> 3,4-dihydroxy-2-butanone 4-phosphate + Formate + H+ | cytosol | 4.1.99.12 | 1217627.3."2924_6.peg or 1217627.3.89_6".peg | -
riboflavin synthase | 4-(1-D-Ribitylamino)-5-aminouracil + 3,4-dihydroxy-2-butanone 4-phosphate -> 6,7-Dimethyl-8-(1-D-ribityl)lumazine + 2 H2O + phosphate | cytosol | 2.5.1.9 | 1217627.3.88_8.peg | -
riboflavin synthase | 2 6,7-Dimethyl-8-(1-D-ribityl)lumazine -> 4-(1-D-Ribitylamino)-5-aminouracil + Riboflavin | cytosol | 2.5.1.9 | 1217627.3.3431_10.peg | -
Riboflavin Kinase | ATP + Riboflavin -> ADP + FMN + H+ | cytosol | 2.7.1.26 | 1217627.3.3617_17_19.peg | -
FMN Adenylyltransferase | ATP + FMN + H+ -> FAD + Diphosphate | cytosol | 2.7.7.2 | 1217627.3.3617_17_19.peg | -
FMN reductase | FMN + H+ + NADH -> Reduced FMN + NAD+ | cytosol | 1.5.1.29 | F917_RS05110 | -
diaminohydroxyphosphoribosylaminopryrimidine deaminase (25drapp) | 2,5-Diamino-6-(ribosylamino)-4-(3H)-pyrimidinone 5-phosphate + H2O + H+ -> 5-Amino-6-(5-phosphoribosylamino)uracil + Ammonium | cytosol | 3.5.4.26 | 1217627.3.3433_2_5.peg | -
5-amino-6-(5-phosphoribosylamino)uracil reductase | 5-Amino-6-(5-phosphoribosylamino)uracil + H+ + NADPH -> 5-Amino-6-(5-phosphoribitylamino)uracil + NADP+ | cytosol | 1.1.1.193 | 1217627.3.3433_2_5.peg | -
pyrimidine phosphatase | 5-Amino-6-(5-phosphoribitylamino)uracil + H2O -> 4-(1-D-Ribitylamino)-5-aminouracil + phosphate | cytosol | 3.1.3.- | - | -
GTP cyclohydrolase II | GTP + 3 H2O -> 2,5-Diamino-6-hydroxy-4-(5-phosphoribosylamino)-pyrimidine + Formate + 2 H+ + Diphosphate | cytosol | 3.5.4.25 | 1217627.3."381.peg or 1217627.3.89_6".peg | -
diaminohydroxyphosphoribosylaminopyrimidine deaminase | 2,5-Diamino-6-hydroxy-4-(5-phosphoribosylamino)-pyrimidine + H2O + H+ -> 5-Amino-6-(5-phosphoribosylamino)uracil + Ammonium | cytosol | 3.5.4.26 | F917_RS21425 and F917_RS21425 | -
GTP diphosphokinase | ATP + GTP -> AMP + Guanosine 3-diphosphate 5-triphosphate + H+ | cytosol | 2.7.6.5 | F917_RS19770 or F917_RS05825 | -
5-Nucleotidase (dTMP) | H2O + NMN -> phosphate + N-Ribosylnicotinamide | cytosol | 3.1.3.35, 3.1.3.5, 3.1.3.89 | F917_RS13380 | -

Genes: 1217627.3.3433_2_5.peg, 1217627.3."2924_6.peg, 1217627.3.89_6".peg, F917_RS21425, 1217627.3.3617_17_19.peg, F917_RS05110, 1217627.3."381.peg, F917_RS19770, F917_RS05825, F917_RS13380, 1217627.3.88_8.peg, 1217627.3.3431_10.peg

Subsystem: Vitamin B2 metabolism